One subsystem of M_barkeri_iMG746 (ankueken/SCC), a genome-scale metabolic model of an organism or community that the file does not name: 52 reactions and 18 genes.

1. beta ribofuranosylaminobenzene 5 phosphate synthase_k1
   4-Aminobenzoate [cytosol] + H [cytosol] + 5-Phospho-alpha-D-ribose-1-diphosphate [cytosol] + Enzyme_GPR_262 => Enzyme_GPR_262_complex
   Genes: Mbar_A0806 or Mbar_A1222

2. beta ribofuranosylaminobenzene 5 phosphate synthase_k1
   Enzyme_GPR_262_complex => 4-Aminobenzoate [cytosol] + H [cytosol] + 5-Phospho-alpha-D-ribose-1-diphosphate [cytosol] + Enzyme_GPR_262
   Genes: Mbar_A0806 or Mbar_A1222

3. tetrahydromethanopterin synthesis reaction 11_k1
   7-8-dihydropterin-6-ylmethyl-1-4-aminophenyl-1-deoxy-D-ribitol [cytosol] + 5-Phospho-alpha-D-ribose-1-diphosphate [cytosol] + Enzyme_GPR_179 => Enzyme_GPR_179_complex
   Genes: Empty_grRule_92

4. tetrahydromethanopterin synthesis reaction 11_k1
   Enzyme_GPR_179_complex => 7-8-dihydropterin-6-ylmethyl-1-4-aminophenyl-1-deoxy-D-ribitol [cytosol] + 5-Phospho-alpha-D-ribose-1-diphosphate [cytosol] + Enzyme_GPR_179
   Genes: Empty_grRule_92

5. tetrahydromethanopterin synthesis reaction 11_k2
   7-8-dihydropterin-6-ylmethyl-1-4-aminophenyl-1-deoxy-5-1-A-D-ribofuranosyl-5-phosphate-D-ribitol [cytosol] + Diphosphate [cytosol] + Enzyme_GPR_179 => Enzyme_GPR_179_complex
   Genes: Empty_grRule_92

6. tetrahydromethanopterin synthesis reaction 11_k2
   Enzyme_GPR_179_complex => 7-8-dihydropterin-6-ylmethyl-1-4-aminophenyl-1-deoxy-5-1-A-D-ribofuranosyl-5-phosphate-D-ribitol [cytosol] + Diphosphate [cytosol] + Enzyme_GPR_179
   Genes: Empty_grRule_92

7. tetrahydromethanopterin synthesis reaction 12_k1
   ATP [cytosol] + 7-8-dihydropterin-6-ylmethyl-1-4-aminophenyl-1-deoxy-5-1-A-D-ribofuranosyl-5-phosphate-D-ribitol [cytosol] + Enzyme_GPR_180 => Enzyme_GPR_180_complex
   Genes: Empty_grRule_93

8. tetrahydromethanopterin synthesis reaction 12_k1
   Enzyme_GPR_180_complex => ATP [cytosol] + 7-8-dihydropterin-6-ylmethyl-1-4-aminophenyl-1-deoxy-5-1-A-D-ribofuranosyl-5-phosphate-D-ribitol [cytosol] + Enzyme_GPR_180
   Genes: Empty_grRule_93

9. tetrahydromethanopterin synthesis reaction 12_k2
   Enzyme_GPR_180_complex => ADP [cytosol] + 7-8-dihydropterin-6-ylmethyl-1-4-aminophenyl-1-deoxy-5-1-A-D-ribofuranosyl-5-diphosphate-D-ribitol [cytosol] + Enzyme_GPR_180
   Genes: Empty_grRule_93

10. tetrahydromethanopterin synthesis reaction 13_k1
   ATP [cytosol] + 7-8-dihydropterin-6-ylmethyl-1-4-aminophenyl-1-deoxy-5-1-A-D-ribofuranosyl-5-diphosphate-D-ribitol [cytosol] + Enzyme_GPR_181 => Enzyme_GPR_181_complex
   Genes: Empty_grRule_94

11. tetrahydromethanopterin synthesis reaction 13_k1
   Enzyme_GPR_181_complex => ATP [cytosol] + 7-8-dihydropterin-6-ylmethyl-1-4-aminophenyl-1-deoxy-5-1-A-D-ribofuranosyl-5-diphosphate-D-ribitol [cytosol] + Enzyme_GPR_181
   Genes: Empty_grRule_94

12. tetrahydromethanopterin synthesis reaction 13_k2
   Enzyme_GPR_181_complex => ADP [cytosol] + 7-8-dihydropterin-6-ylmethyl-1-4-aminophenyl-1-deoxy-5-1-A-D-ribofuranosyl-5-triphosphate-D-ribitol [cytosol] + Enzyme_GPR_181
   Genes: Empty_grRule_94

13. tetrahydromethanopterin synthesis reaction 14_k1
   S-2-Hydroxyglutarate [cytosol] + 7-8-dihydropterin-6-ylmethyl-1-4-aminophenyl-1-deoxy-5-1-A-D-ribofuranosyl-5-triphosphate-D-ribitol [cytosol] + Enzyme_GPR_182 => Enzyme_GPR_182_complex
   Genes: Empty_grRule_95

14. tetrahydromethanopterin synthesis reaction 14_k1
   Enzyme_GPR_182_complex => S-2-Hydroxyglutarate [cytosol] + 7-8-dihydropterin-6-ylmethyl-1-4-aminophenyl-1-deoxy-5-1-A-D-ribofuranosyl-5-triphosphate-D-ribitol [cytosol] + Enzyme_GPR_182
   Genes: Empty_grRule_95

15. tetrahydromethanopterin synthesis reaction 14_k2
   Enzyme_GPR_182_complex => didemethylated-7-8-dihydromethanopterin [cytosol] + Diphosphate [cytosol] + Enzyme_GPR_182
   Genes: Empty_grRule_95

16. tetrahydromethanopterin synthesis reaction 15_k1
   S-Adenosyl-L-methionine [cytosol] + didemethylated-7-8-dihydromethanopterin [cytosol] + Enzyme_GPR_183 => Enzyme_GPR_183_complex
   Genes: Empty_grRule_96

17. tetrahydromethanopterin synthesis reaction 15_k1
   Enzyme_GPR_183_complex => S-Adenosyl-L-methionine [cytosol] + didemethylated-7-8-dihydromethanopterin [cytosol] + Enzyme_GPR_183
   Genes: Empty_grRule_96

18. tetrahydromethanopterin synthesis reaction 16_k1
   S-Adenosyl-L-methionine [cytosol] + monomethylated-7-8-dihydromethanoterin [cytosol] + Enzyme_GPR_184 => Enzyme_GPR_184_complex
   Genes: Empty_grRule_97

19. tetrahydromethanopterin synthesis reaction 16_k1
   Enzyme_GPR_184_complex => S-Adenosyl-L-methionine [cytosol] + monomethylated-7-8-dihydromethanoterin [cytosol] + Enzyme_GPR_184
   Genes: Empty_grRule_97

20. tetrahydromethanopterin synthesis reaction 16_k2
   Enzyme_GPR_184_complex => S-Adenosyl-L-homocysteine [cytosol] + 7-8-dihydromethanopterin [cytosol] + H [cytosol] + Enzyme_GPR_184
   Genes: Empty_grRule_97

21. dihydromethanoterin reductase_k1
   coenzyme-ferredoxin-420-2-reduced [cytosol] + 7-8-dihydromethanopterin [cytosol] + Enzyme_GPR_173 => Enzyme_GPR_173_complex
   Genes: Empty_grRule_87

22. dihydromethanoterin reductase_k1
   Enzyme_GPR_173_complex => coenzyme-ferredoxin-420-2-reduced [cytosol] + 7-8-dihydromethanopterin [cytosol] + Enzyme_GPR_173
   Genes: Empty_grRule_87

23. tetrahydromethanopterin synthesis reaction 9_k1
   7-8-dihydropterin-6-ylmethyl-4-B-D-ribofuranosyl-aminobenzene-5-phosphate [cytosol] + coenzyme-ferredoxin-420-2-reduced [cytosol] + Enzyme_GPR_185 => Enzyme_GPR_185_complex
   Genes: Empty_grRule_98

24. tetrahydromethanopterin synthesis reaction 9_k1
   Enzyme_GPR_185_complex => 7-8-dihydropterin-6-ylmethyl-4-B-D-ribofuranosyl-aminobenzene-5-phosphate [cytosol] + coenzyme-ferredoxin-420-2-reduced [cytosol] + Enzyme_GPR_185
   Genes: Empty_grRule_98

25. tetrahydromethanopterin synthesis reaction 9_k2
   Enzyme_GPR_185_complex => 7-8-dihydropterin-6-ylmethyl-1-4-aminophenyl-1-deoxy-D-ribitol-5-phosphate [cytosol] + coenzyme-ferredoxin-420-2-oxidized [cytosol] + H [cytosol] + Enzyme_GPR_185
   Genes: Empty_grRule_98

26. tetrahydromethanopterin synthesis reaction 10_k1
   7-8-dihydropterin-6-ylmethyl-1-4-aminophenyl-1-deoxy-D-ribitol-5-phosphate [cytosol] + H2O [cytosol] + Enzyme_GPR_178 => Enzyme_GPR_178_complex
   Genes: Empty_grRule_91

27. tetrahydromethanopterin synthesis reaction 10_k1
   Enzyme_GPR_178_complex => 7-8-dihydropterin-6-ylmethyl-1-4-aminophenyl-1-deoxy-D-ribitol-5-phosphate [cytosol] + H2O [cytosol] + Enzyme_GPR_178
   Genes: Empty_grRule_91

28. tetrahydromethanopterin synthesis reaction 10_k2
   Enzyme_GPR_178_complex => 7-8-dihydropterin-6-ylmethyl-1-4-aminophenyl-1-deoxy-D-ribitol [cytosol] + Phosphate [cytosol] + Enzyme_GPR_178
   Genes: Empty_grRule_91

29. dihydromethanoterin reductase_k2
   Enzyme_GPR_173_complex => coenzyme-ferredoxin-420-2-oxidized [cytosol] + 5-6-7-8-tetrahydromethanopterin [cytosol] + H [cytosol] + Enzyme_GPR_173
   Genes: Empty_grRule_87

30. tetrahydromethanopterin glutamate lyase ATP_k1
   ATP [cytosol] + L-Glutamate [cytosol] + 5-6-7-8-tetrahydromethanopterin [cytosol] + Enzyme_GPR_441 => Enzyme_GPR_441_complex
   Genes: Mbar_A3203

31. tetrahydromethanopterin glutamate lyase ATP_k1
   Enzyme_GPR_441_complex => ATP [cytosol] + L-Glutamate [cytosol] + 5-6-7-8-tetrahydromethanopterin [cytosol] + Enzyme_GPR_441
   Genes: Mbar_A3203

32. tetrahydromethanopterin glutamate lyase GTP_k1
   L-Glutamate [cytosol] + GTP [cytosol] + 5-6-7-8-tetrahydromethanopterin [cytosol] + Enzyme_GPR_441 => Enzyme_GPR_441_complex
   Genes: Mbar_A3203

33. tetrahydromethanopterin glutamate lyase ATP_k2
   Enzyme_GPR_441_complex => ADP [cytosol] + tetrahydrosarcinapterin [cytosol] + H [cytosol] + Phosphate [cytosol] + Enzyme_GPR_441
   Genes: Mbar_A3203

34. tetrahydromethanopterin glutamate lyase GTP_k1
   Enzyme_GPR_441_complex => L-Glutamate [cytosol] + GTP [cytosol] + 5-6-7-8-tetrahydromethanopterin [cytosol] + Enzyme_GPR_441
   Genes: Mbar_A3203

35. tetrahydromethanopterin glutamate lyase GTP_k2
   Enzyme_GPR_441_complex => GDP [cytosol] + tetrahydrosarcinapterin [cytosol] + H [cytosol] + Phosphate [cytosol] + Enzyme_GPR_441
   Genes: Mbar_A3203

36. tetrahydromethanopterin synthesis reaction 15_k2
   Enzyme_GPR_183_complex => S-Adenosyl-L-homocysteine [cytosol] + H [cytosol] + monomethylated-7-8-dihydromethanoterin [cytosol] + Enzyme_GPR_183
   Genes: Empty_grRule_96

37. beta ribofuranosylaminobenzene 5 phosphate synthase_k2
   Enzyme_GPR_262_complex => 4-B-D-ribofuranosyl-aminobenzene-5-phosphate [cytosol] + CO2 [cytosol] + Diphosphate [cytosol] + Enzyme_GPR_262
   Genes: Mbar_A0806 or Mbar_A1222

38. 7 8 dihydropteroate synthase methanopterin_k1
   6-hydroxymethyl-dihydropterin-pyrophosphate [cytosol] + 4-B-D-ribofuranosyl-aminobenzene-5-phosphate [cytosol] + H [cytosol] + Enzyme_GPR_297 => Enzyme_GPR_297_complex
   Genes: Mbar_A1077 or Mbar_A2125

39. 7 8 dihydropteroate synthase methanopterin_k1
   Enzyme_GPR_297_complex => 6-hydroxymethyl-dihydropterin-pyrophosphate [cytosol] + 4-B-D-ribofuranosyl-aminobenzene-5-phosphate [cytosol] + H [cytosol] + Enzyme_GPR_297
   Genes: Mbar_A1077 or Mbar_A2125

40. 7 8 dihydropteroate synthase methanopterin_k2
   Enzyme_GPR_297_complex => 7-8-dihydropterin-6-ylmethyl-4-B-D-ribofuranosyl-aminobenzene-5-phosphate [cytosol] + Diphosphate [cytosol] + Enzyme_GPR_297
   Genes: Mbar_A1077 or Mbar_A2125

41. dihydroneopterin aldolase_k1
   Dihydroneopterin [cytosol] + Enzyme_GPR_104 => Enzyme_GPR_104_complex
   Genes: Empty_grRule_24

42. dihydroneopterin aldolase_k1
   Enzyme_GPR_104_complex => Dihydroneopterin [cytosol] + Enzyme_GPR_104
   Genes: Empty_grRule_24

43. dihydroneopterin aldolase_k2
   Enzyme_GPR_104_complex => 6-hydroxymethyl-dihydropterin [cytosol] + Glycolaldehyde [cytosol] + H [cytosol] + Enzyme_GPR_104
   Genes: Empty_grRule_24

44. 6 hydroxymethyl dihydropterin pyrophosphokinase_k1, EC 2.7.6.3
   6-hydroxymethyl-dihydropterin [cytosol] + ATP [cytosol] + Enzyme_GPR_24 => Enzyme_GPR_24_complex
   Genes: Empty_grRule_100

45. 6 hydroxymethyl dihydropterin pyrophosphokinase_k1, EC 2.7.6.3
   Enzyme_GPR_24_complex => 6-hydroxymethyl-dihydropterin [cytosol] + ATP [cytosol] + Enzyme_GPR_24
   Genes: Empty_grRule_100

46. 6 hydroxymethyl dihydropterin pyrophosphokinase_k2, EC 2.7.6.3
   Enzyme_GPR_24_complex => 6-hydroxymethyl-dihydropterin-pyrophosphate [cytosol] + AMP [cytosol] + H [cytosol] + Enzyme_GPR_24
   Genes: Empty_grRule_100

47. 7 8 dihydronepterin 2 3 cyclicphosphate hydrolase_k1
   7-8-dihydronepterin-2-3-cyclicphosphate [cytosol] + H2O [cytosol] + Enzyme_GPR_105 => Enzyme_GPR_105_complex
   Genes: Empty_grRule_25

48. 7 8 dihydronepterin 2 3 cyclicphosphate hydrolase_k1
   Enzyme_GPR_105_complex => 7-8-dihydronepterin-2-3-cyclicphosphate [cytosol] + H2O [cytosol] + Enzyme_GPR_105
   Genes: Empty_grRule_25

49. 7 8 dihydronepterin 2 3 cyclicphosphate hydrolase_k2
   Enzyme_GPR_105_complex => Dihydroneopterin-monophosphate [cytosol] + H [cytosol] + Enzyme_GPR_105
   Genes: Empty_grRule_25

50. Dihydroneopterin monophosphate dephosphorylase_k1, EC 3.6.1, 3.6.1.-
   Dihydroneopterin-monophosphate [cytosol] + H2O [cytosol] + Enzyme_GPR_106 => Enzyme_GPR_106_complex
   Genes: Empty_grRule_26

51. Dihydroneopterin monophosphate dephosphorylase_k1, EC 3.6.1, 3.6.1.-
   Enzyme_GPR_106_complex => Dihydroneopterin-monophosphate [cytosol] + H2O [cytosol] + Enzyme_GPR_106
   Genes: Empty_grRule_26

52. Dihydroneopterin monophosphate dephosphorylase_k2, EC 3.6.1, 3.6.1.-
   Enzyme_GPR_106_complex => Dihydroneopterin [cytosol] + Phosphate [cytosol] + Enzyme_GPR_106
   Genes: Empty_grRule_26

Genes: Mbar_A0806, Mbar_A1222, Empty_grRule_24, Empty_grRule_25, Mbar_A1077, Mbar_A2125, Empty_grRule_26, Empty_grRule_87, Mbar_A3203, Empty_grRule_91, Empty_grRule_92, Empty_grRule_93, Empty_grRule_94, Empty_grRule_95, Empty_grRule_96, Empty_grRule_97, Empty_grRule_98, Empty_grRule_100

Subsystem: Tetrahydramethanopterin Biosynthesis